One subsystem of Escherichia_coli_O85:H1_strain_03-3638_SEED_model (emmamglass/reconstructor), a genome-scale metabolic model of Escherichia coli O85:H1: 20 reactions and 24 genes.
The model file names no subsystems; reactions are grouped by the subsystem or pathway that their identifiers have in BiGG, VMH, KEGG or MetaCyc, so a group may be only a fragment of its pathway.

1. L-arogenate:2-oxoglutarate aminotransferase, EC 2.6.1.79
   2-Oxoglutarate + Pretyrosine ⇌ L-Glutamate + Prephenate  (cytosol_0)
   Genes: fig|2848143.3.peg.3653

2. Prephenate:NAD+ oxidoreductase(decarboxylating), EC 1.3.1.12
   NAD + Prephenate → NADH + CO2 + p-hydroxyphenylpyruvate  (cytosol_0)
   Genes: fig|2848143.3.peg.4213

3. Prephenate:NADP+ oxidoreductase(decarboxylating), EC 1.3.1.13
   NADP + Prephenate → NADPH + CO2 + p-hydroxyphenylpyruvate  (cytosol_0)
   Genes: fig|2848143.3.peg.4213

4. prephenate hydro lyase decarboxylating phenylpyruvate forming, EC 4.2.1.51, 4.2.1.91
   H+ + Prephenate → H2O + CO2 + Phenylpyruvate  (cytosol_0)
   Genes: fig|2848143.3.peg.4214 or fig|2848143.3.peg.2332

5. L arogenate 2 oxoglutarate aminotransferase, EC 2.6.1.57, 2.6.1.78
   Oxaloacetate + Pretyrosine ⇌ L-Aspartate + Prephenate  (cytosol_0)
   Genes: fig|2848143.3.peg.2509 or fig|2848143.3.peg.265

6. ATP:shikimate 3-phosphotransferase, EC 2.7.1.71
   ATP + Shikimate ⇌ ADP + H+ + 3-phosphoshikimate  (cytosol_0)
   Genes: fig|2848143.3.peg.3356 or fig|2848143.3.peg.1619

7. Phosphoenolpyruvate 3 phosphoshikimate 5 O 1 carboxyvinyl transferase, EC 2.5.1.19
   Phosphoenolpyruvate + 3-phosphoshikimate → 5-O--1-Carboxyvinyl-3-phosphoshikimate + Phosphate  (cytosol_0)
   Genes: unknown gene

8. 5 O 1 Carboxyvinyl 3 phosphoshikimate phosphate lyase chorismate forming, EC 4.2.3.5
   5-O--1-Carboxyvinyl-3-phosphoshikimate → Phosphate + Chorismate  (cytosol_0)
   Genes: fig|2848143.3.peg.4447

9. Chorismate pyruvate-lyase (amino-accepting), EC 4.1.3.27
   L-Glutamine + Chorismate → Pyruvate + L-Glutamate + H+ + Anthranilate  (cytosol_0)
   Genes: (fig|2848143.3.peg.724 and fig|2848143.3.peg.725) or fig|2848143.3.peg.1660

10. N 5 Phospho D ribosylanthranilate pyrophosphate phosphoribosyl transferase, EC 2.4.2.18
   Anthranilate + PRPP → PPi + H+ + N-5-phosphoribosyl-anthranilate  (cytosol_0)
   Genes: fig|2848143.3.peg.725

11. N-(5-Phospho-beta-D-ribosyl)anthranilate ketol-isomerase, EC 5.3.1.24
   N-5-phosphoribosyl-anthranilate ⇌ 1-(2-carboxyphenylamino)-1-deoxyribulose 5-phosphate  (cytosol_0)
   Genes: fig|2848143.3.peg.726 or fig|2848143.3.peg.1803

12. 1 2 Carboxyphenylamino 1 deoxy D ribulose 5 phosphate carboxy lyasecyclizing, EC 4.1.1.48
   H+ + 1-(2-carboxyphenylamino)-1-deoxyribulose 5-phosphate → H2O + CO2 + Indoleglycerol phosphate  (cytosol_0)
   Genes: fig|2848143.3.peg.726

13. 1S 2R 1 C indol 3 ylglycerol 3 phosphate D glyceraldehyde 3 phosphate lyase, EC 4.1.2.8, 4.2.1.20
   Indoleglycerol phosphate ⇌ Glyceraldehyde3-phosphate + indol  (cytosol_0)
   Genes: (fig|2848143.3.peg.727 and fig|2848143.3.peg.728) or fig|2848143.3.peg.1636

14. L serine hydro lyase adding indole L tryptophan forming, EC 4.2.1.122, 4.2.1.20
   L-Serine + indol → H2O + L-Tryptophan  (cytosol_0)
   Genes: (fig|2848143.3.peg.727 and fig|2848143.3.peg.728) or fig|2848143.3.peg.1636

15. chorismate pyruvate lyase amino accepting anthranilate forming, EC 4.1.3.27
   NH3 + Chorismate → H2O + Pyruvate + H+ + Anthranilate  (cytosol_0)
   Genes: (fig|2848143.3.peg.724 and fig|2848143.3.peg.725) or fig|2848143.3.peg.1660

16. Shikimate NADP plus 3 oxidoreductase, EC 1.1.1.25, 1.1.1.282
   NADP + Shikimate ⇌ NADPH + H+ + 3-Dehydroshikimate  (cytosol_0)
   Genes: fig|2848143.3.peg.3461 or fig|2848143.3.peg.323

17. L arogenate hydro lyase decarboxylating L phenylalanine forming, EC 4.2.1.51, 4.2.1.91
   H+ + Pretyrosine → H2O + CO2 + L-Phenylalanine  (cytosol_0)
   Genes: fig|2848143.3.peg.2332

18. Phosphoenolpyruvate D erythrose 4 phosphate C 1 carboxyvinyltransferase phosphate hydrolysing 2 carboxy 2 oxoethyl forming, EC 2.5.1.54, 4.1.2.15
   H2O + Phosphoenolpyruvate + D-Erythrose4-phosphate → Phosphate + DAHP  (cytosol_0)
   Genes: (fig|2848143.3.peg.1283 or fig|2848143.3.peg.4212 or fig|2848143.3.peg.309) and unknown genes

19. 2 Dehydro 3 deoxy D arabino heptonate 7 phosphate phosphate lyase cyclyzing, EC 4.2.3.4
   DAHP → Phosphate + 5-Dehydroquinate  (cytosol_0)
   Genes: fig|2848143.3.peg.3357

20. 3-Dehydroquinate hydro-lyase, EC 4.2.1.10
   5-Dehydroquinate → H2O + 3-Dehydroshikimate  (cytosol_0)
   Genes: fig|2848143.3.peg.322

Genes: fig|2848143.3.peg.727, fig|2848143.3.peg.728, fig|2848143.3.peg.1636, fig|2848143.3.peg.3653, fig|2848143.3.peg.3356, fig|2848143.3.peg.1619, fig|2848143.3.peg.4213, fig|2848143.3.peg.3357, fig|2848143.3.peg.724, fig|2848143.3.peg.725, fig|2848143.3.peg.1660, fig|2848143.3.peg.3461, fig|2848143.3.peg.323, fig|2848143.3.peg.4214, fig|2848143.3.peg.2332, fig|2848143.3.peg.4447, fig|2848143.3.peg.2509, fig|2848143.3.peg.265, fig|2848143.3.peg.726, fig|2848143.3.peg.1803, fig|2848143.3.peg.322, fig|2848143.3.peg.1283, fig|2848143.3.peg.4212, fig|2848143.3.peg.309

Subsystem: Phenylalanine, tyrosine and tryptophan biosynthesis